Model Exported from COBRA Toolbox (Ampholyt/ppa-yli-comparison): Biomass composition
Organism: an organism or community that the file does not name
8 reactions.

reaction | equation | compartment | EC | gene rule | PMID
Phospholipid composition (mmol/mmol) | 0.5066 Phosphatidylcholine, yeast-specific + 0.0246 Phosphatidate, yeast-specific + 0.0645 phosphatidylserine, yeast-specific + 0.0617 phosphatidyl-1D-myo-inositol, yeast-specific + 0.3287 phosphatidylethanolamine, yeast-specific + 0.0138 Cardiolipin, yeast-specific → PHOSPHOLIPID | cytoplasm | - | - | -
Biomass composition (g/g) | 71.98 H2O + 71.98 ATP + 0.062 Lipids + 0.37 Protein + 0.369 Carbohydrates + 0.066 RNA + 0.0013 DNA + Cofactors and small molecules → 71.98 H+ + 71.98 Phosphate + 71.98 ADP + Biomass | cytoplasm | - | - | -
Biomass composition 80:20 (g/g) | 104.7 H2O + 104.7 ATP + 0.088 Lipids + 0.349 Protein + 0.359 Carbohydrates + 0.05 RNA + 0.001 DNA + Cofactors and small molecules → 104.7 H+ + 104.7 Phosphate + 104.7 ADP + Biomass | cytoplasm | - | - | -
Biomass composition 60:40 (g/g) | 125.65 H2O + 94.71 ATP + 0.065 Lipids + 0.378 Protein + 0.304 Carbohydrates + 0.053 RNA + 0.0015 DNA + Cofactors and small molecules → 94.71 H+ + 94.71 Phosphate + 94.71 ADP + Biomass | cytoplasm | - | - | -
Biomass composition 40:60 (g/g) | 21.067 H2O + 125.65 ATP + 0.073 Lipids + 0.427 Protein + 0.291 Carbohydrates + 0.045 RNA + 0.0029 DNA + Cofactors and small molecules → 125.65 H+ + 125.65 Phosphate + 125.65 ADP + Biomass | cytoplasm | - | - | -
Biomass composition 80:20 (g/g) | 69.79 H2O + 69.79 ATP + 0.016 Lipids + 0.385 Protein + 0.388 Carbohydrates + 0.069 RNA + 0.0013 DNA + Cofactors and small molecules → 69.79 H+ + 69.79 Phosphate + 69.79 ADP + Biomass | cytoplasm | - | - | -
Biomass composition 60:40 (g/g) | 90.8 H2O + 90.8 ATP + 0.019 Lipids + 0.421 Protein + 0.371 Carbohydrates + 0.063 RNA + 0.0017 DNA + Cofactors and small molecules → 90.8 H+ + 90.8 Phosphate + 90.8 ADP + Biomass | cytoplasm | - | - | -
Biomass composition 40:60 (g/g) | 89.69 H2O + 89.69 ATP + 0.057 Lipids + 0.368 Protein + 0.33 Carbohydrates + 0.065 RNA + 0.0019 DNA + Cofactors and small molecules → 89.69 H+ + 89.69 Phosphate + 89.69 ADP + Biomass | cytoplasm | - | - | -